Membrane Metabolism in an organism or community that the file does not name
Subsystem of 778_or_mb1_mdr_rdr_dp_mb2_lib_bz_fix (JorgeAEP/JorgeEspejel_MasterThesis), a genome-scale metabolic model of an organism or community that the file does not name. It holds 11 reactions and 1 gene.
The model file names no subsystems; reactions are grouped by the subsystem or pathway that their identifiers have in BiGG, VMH, KEGG or MetaCyc, so a group may be only a fragment of its pathway.

1. FACOALPHDCA
   ATP + Coenzyme A + Phenol palmitic acid <=> AMP + Diphosphate + Phenol palmitic coenzyme A  (cytosol)
   MetaNetX MNXR99207

2. FASm220
   3 H+ + (S)-Methylmalonyl-CoA + 2 Nicotinamide adenine dinucleotide phosphate - reduced + Arachidic acid => CO2 + Coenzyme A + H2O + 2 Nicotinamide adenine dinucleotide phosphate + Methyl behenic acid  (cytosol)
   Genes: CMBLPF_00625
   MetaNetX MNXR99434

3. FASm240
   3 H+ + Methyl behenic acid + (S)-Methylmalonyl-CoA + 2 Nicotinamide adenine dinucleotide phosphate - reduced => CO2 + Coenzyme A + Dimethyl lignoceric acid + H2O + 2 Nicotinamide adenine dinucleotide phosphate  (cytosol)
   Genes: CMBLPF_00625
   MetaNetX MNXR99437

4. FASm260
   Dimethyl lignoceric acid + 3 H+ + (S)-Methylmalonyl-CoA + 2 Nicotinamide adenine dinucleotide phosphate - reduced => CO2 + Coenzyme A + H2O + 2 Nicotinamide adenine dinucleotide phosphate + Tri-methyl hexacosanoate  (cytosol)
   Genes: CMBLPF_00625
   MetaNetX MNXR99440

5. FASm280
   3 H+ + (S)-Methylmalonyl-CoA + 2 Nicotinamide adenine dinucleotide phosphate - reduced + Tri-methyl hexacosanoate => CO2 + Coenzyme A + H2O + 2 Nicotinamide adenine dinucleotide phosphate + Tetra-methyl octacosanoate  (cytosol)
   Genes: CMBLPF_00625
   MetaNetX MNXR99443

6. PPDIMAS
   2 H+ + 2 Tetra-methyl octacosanoate + Phenolphtiocerol => 2 H2O + Phenol phthiocerol dimycocerosate (Mtb)  (cytosol)
   MetaNetX MNXR103105

7. GGLUCT2
   5 L Glutamyl L alanine => 5-Oxoproline + L-Alanine  (cytosol)
   MetaNetX MNXR143125

8. PREPTHS2
   14 H+ + 2 Malonyl CoA + 2 (S)-Methylmalonyl-CoA + 10 Nicotinamide adenine dinucleotide phosphate - reduced + Phenol palmitic acid ACP => 2 CO2 + 4 Coenzyme A + 5 H2O + 10 Nicotinamide adenine dinucleotide phosphate + Phenolic phthiocerol precursor bound ACP  (cytosol)
   Genes: CMBLPF_00625
   MetaNetX MNXR103163

9. PREPPACPH
   H2O + Phenolic phthiocerol precursor bound ACP => Acyl carrier protein + H+ + Phenolic phthiocerol precursor  (cytosol)
   MetaNetX MNXR103161

10. PHTHDLS2
   H+ + Phenolic phthiocerol precursor => CO2 + Phenolic phthiodiolone  (cytosol)
   MetaNetX MNXR102646

11. PHTHS2
   S-Adenosyl-L-methionine + Nicotinamide adenine dinucleotide phosphate - reduced + Phenolic phthiodiolone => S-Adenosyl-L-homocysteine + Nicotinamide adenine dinucleotide phosphate + Phenolphtiocerol  (cytosol)
   MetaNetX MNXR102648